One subsystem of AGORA2 Salmonella enterica subsp enterica serovar Agona str 62 H 72, a genome-scale metabolic model of Salmonella enterica subsp enterica serovar Agona str 62 H 72, version 2.01: 434 reactions (part 1 of 2).

1. (S)-propane-1,2-diol diffusion extracellular to periplasm
   (S)-propane-1,2-diol [extracellular space] <=> (S)-propane-1,2-diol [periplasm]

2. S-Propane-1,2-diol facilitated transport, periplasmatic
   (S)-propane-1,2-diol [periplasm] <=> (S)-propane-1,2-diol [cytosol]

3. 1,5-Diaminopentane diffusion extracellular to periplasm
   1,5-Diaminopentane [extracellular space] <=> 1,5-Diaminopentane [periplasm]

4. Lysine/Cadaverine antiporter, periplasmatic
   1,5-Diaminopentane [cytosol] + H+ [periplasm] + L-lysine [periplasm] <=> 1,5-Diaminopentane [periplasm] + H+ [cytosol] + L-lysine [cytosol]

5. L-lysine reversible transport via proton symport, periplasmatic
   H+ [periplasm] + L-lysine [periplasm] <=> H+ [cytosol] + L-lysine [cytosol]

6. L-lysine transport out via proton antiport (cytoplasm to extracellular), periplasmatic
   H+ [periplasm] + L-lysine [cytosol] => H+ [cytosol] + L-lysine [periplasm]

7. L-lysine diffusion extracellular to periplasm
   L-lysine [extracellular space] <=> L-lysine [periplasm]

8. 1,5-Diaminopentane (cadaverine) export, periplasmatic
   1,5-Diaminopentane [cytosol] => 1,5-Diaminopentane [periplasm]

9. 2-Dehydro-3-deoxy-D-gluconate diffusion extracellular to periplasm
   2-Dehydro-3-deoxy-D-gluconate [extracellular space] <=> 2-Dehydro-3-deoxy-D-gluconate [periplasm]

10. 2-dehydro-3-deoxy-D-gluconate transport via proton symport, reversible, periplasmatic
   2-Dehydro-3-deoxy-D-gluconate [periplasm] + H+ [periplasm] <=> 2-Dehydro-3-deoxy-D-gluconate [cytosol] + H+ [cytosol]

11. 2-Demethylmenaquinone 8 diffusion extracellular to periplasm
   2-Demethylmenaquinone 8 [extracellular space] <=> 2-Demethylmenaquinone 8 [periplasm]

12. 2-Demethylmenaquinone 8 uptake via ABC transporter, periplasmatic
   2-Demethylmenaquinone 8 [periplasm] + ATP [cytosol] + H2O [cytosol] => 2-Demethylmenaquinone 8 [cytosol] + ADP [cytosol] + H+ [cytosol] + phosphate [cytosol]

13. (3,4-dihydroxyphenyl)acetate diffusion extracellular to periplasm
   (3,4-dihydroxyphenyl)acetate [extracellular space] <=> (3,4-dihydroxyphenyl)acetate [periplasm]

14. (3,4-dihydroxyphenyl)acetate transport in via proton symport reversible, periplasmatic
   (3,4-dihydroxyphenyl)acetate [periplasm] + H+ [periplasm] <=> (3,4-dihydroxyphenyl)acetate [cytosol] + H+ [cytosol]

15. L-dopa diffusion extracellular to periplasm
   L-dopa [extracellular space] <=> L-dopa [periplasm]

16. L-Dopa/Dopamine antiport, periplasmatic
   L-dopa [periplasm] + Dopamine [cytosol] <=> L-dopa [cytosol] + Dopamine [periplasm]

17. Dopamine diffusion extracellular to periplasm
   Dopamine [extracellular space] <=> Dopamine [periplasm]

18. 3-Hydroxyphenylacetate diffusion extracellular to periplasm
   3-Hydroxyphenylacetate [extracellular space] <=> 3-Hydroxyphenylacetate [periplasm]

19. 3-Hydroxyphenylacetate transport in via proton symport reversible, periplasmatic
   3-Hydroxyphenylacetate [periplasm] + H+ [periplasm] <=> 3-Hydroxyphenylacetate [cytosol] + H+ [cytosol]

20. 4-Aminobutanoate diffusion extracellular to periplasm
   4-Aminobutanoate [extracellular space] <=> 4-Aminobutanoate [periplasm]

21. Transport of 4-Aminobutyrate  via Proton Symport, Reversible, periplasmatic
   4-Aminobutanoate [periplasm] + H+ [periplasm] <=> 4-Aminobutanoate [cytosol] + H+ [cytosol]

22. 5-aminosalicylic acid (Mesalamine) diffusion extracellular to periplasm
   5-Aminosalicylic Acid (Mesalamine) [extracellular space] <=> 5-Aminosalicylic Acid (Mesalamine) [periplasm]

23. 5-aminosalicylic acid permease, periplasmatic
   5-Aminosalicylic Acid (Mesalamine) [periplasm] <=> 5-Aminosalicylic Acid (Mesalamine) [cytosol]

24. 5-Fluorouracil diffusion extracellular to periplasm
   5-Fluorouracil [extracellular space] <=> 5-Fluorouracil [periplasm]

25. 5-Fluorouracil transport via Faciliated Diffusion, periplasmatic
   5-Fluorouracil [periplasm] <=> 5-Fluorouracil [cytosol]

26. 7-Aminoclonazepam diffusion extracellular to periplasm
   7-Aminoclonazepam [extracellular space] <=> 7-Aminoclonazepam [periplasm]

27. N-Acetyl-5-Aminosalicylic Acid permease, periplasmatic
   N-Acetyl-5-Aminosalicylic Acid [cytosol] <=> N-Acetyl-5-Aminosalicylic Acid [periplasm]

28. N-Acetyl-5-Aminosalicylic Acid diffusion extracellular to periplasm
   N-Acetyl-5-Aminosalicylic Acid [extracellular space] <=> N-Acetyl-5-Aminosalicylic Acid [periplasm]

29. acetaldehyde diffusion extracellular to periplasm
   Acetaldehyde [extracellular space] <=> Acetaldehyde [periplasm]

30. Acetaldehyde Reversible Transport, periplasmatic
   Acetaldehyde [periplasm] <=> Acetaldehyde [cytosol]

31. N-acetyl-D-glucosamine diffusion extracellular to periplasm
   N-acetyl-D-glucosamine [extracellular space] <=> N-acetyl-D-glucosamine [periplasm]

32. N-acetylglucosamine transport via proton symport irreversible, periplasmatic
   N-acetyl-D-glucosamine [periplasm] + H+ [periplasm] => N-acetyl-D-glucosamine [cytosol] + H+ [cytosol]

33. N-Acetyl-D-glucosamine transport via PEP:Pyr PTS, periplasmatic
   N-acetyl-D-glucosamine [periplasm] + Phosphoenolpyruvate [cytosol] => N-acetyl-D-glucosamine 6-phosphate(2-) [cytosol] + Pyruvate [cytosol]

34. Transport of Pyruvate Reversible via Proton Symport, periplasmatic
   H+ [periplasm] + Pyruvate [periplasm] <=> H+ [cytosol] + Pyruvate [cytosol]

35. N-Acetylisoniazid permease, periplasmatic
   N-Acetylisoniazid [cytosol] <=> N-Acetylisoniazid [periplasm]

36. N-Acetylisoniazid diffusion extracellular to periplasm
   N-Acetylisoniazid [extracellular space] <=> N-Acetylisoniazid [periplasm]

37. N-acetylneuraminate diffusion extracellular to periplasm
   N-acetylneuraminate [extracellular space] <=> N-acetylneuraminate [periplasm]

38. N-acetylneuraminic acid uptake via ABC transporter, periplasmatic
   N-acetylneuraminate [periplasm] + ATP [cytosol] + H2O [cytosol] => N-acetylneuraminate [cytosol] + ADP [cytosol] + H+ [cytosol] + phosphate [cytosol]

39. acetate diffusion extracellular to periplasm
   Acetate [extracellular space] <=> Acetate [periplasm]

40. acetate transporter, periplasmatic
   Acetate [periplasm] <=> Acetate [cytosol]

41. Adenine diffusion extracellular to periplasm
   Adenine [extracellular space] <=> Adenine [periplasm]

42. Adenosine diffusion extracellular to periplasm
   Adenosine [extracellular space] <=> Adenosine [periplasm]

43. Adenosine Transport Cnt3, periplasmatic
   Adenosine [periplasm] + H+ [periplasm] <=> Adenosine [cytosol] + H+ [cytosol]

44. Adenosylcobalamin diffusion extracellular to periplasm
   Adenosylcobalamin [extracellular space] <=> Adenosylcobalamin [periplasm]

45. 2-Oxoglutarate diffusion extracellular to periplasm
   2-Oxoglutarate [extracellular space] <=> 2-Oxoglutarate [periplasm]

46. 2-oxoglutarate reversible transport via symport, periplasmatic
   2-Oxoglutarate [periplasm] + H+ [periplasm] <=> 2-Oxoglutarate [cytosol] + H+ [cytosol]

47. L-alanyl-L-aspartate diffusion extracellular to periplasm
   L-alanyl-L-aspartate [extracellular space] <=> L-alanyl-L-aspartate [periplasm]

48. L-alanyl-L-aspartate transport via ABC system, periplasmatic
   L-alanyl-L-aspartate [periplasm] + ATP [cytosol] + H2O [cytosol] => ADP [cytosol] + L-alanyl-L-aspartate [cytosol] + H+ [cytosol] + phosphate [cytosol]

49. L-alanyl-L-glutamine diffusion extracellular to periplasm
   L-alanyl-L-glutamine [extracellular space] <=> L-alanyl-L-glutamine [periplasm]

50. L-alanyl-L-glutamine transport via ABC system, periplasmatic
   L-alanyl-L-glutamine [periplasm] + ATP [cytosol] + H2O [cytosol] => ADP [cytosol] + L-alanyl-L-glutamine [cytosol] + H+ [cytosol] + phosphate [cytosol]

51. L-alanyl-L-glutamate diffusion extracellular to periplasm
   L-alanyl-L-glutamate [extracellular space] <=> L-alanyl-L-glutamate [periplasm]

52. L-alanyl-L-glutamate transport via ABC system, periplasmatic
   L-alanyl-L-glutamate [periplasm] + ATP [cytosol] + H2O [cytosol] => ADP [cytosol] + L-alanyl-L-glutamate [cytosol] + H+ [cytosol] + phosphate [cytosol]

53. L-alanylglycine diffusion extracellular to periplasm
   L-alanylglycine [extracellular space] <=> L-alanylglycine [periplasm]

54. L-alanylglycine transport via ABC system, periplasmatic
   L-alanylglycine [periplasm] + ATP [cytosol] + H2O [cytosol] => ADP [cytosol] + L-alanylglycine [cytosol] + H+ [cytosol] + phosphate [cytosol]

55. L-alanyl-L-histidine diffusion extracellular to periplasm
   L-alanyl-L-histidine [extracellular space] <=> L-alanyl-L-histidine [periplasm]

56. L-alanyl-L-histidine transport via ABC system, periplasmatic
   L-alanyl-L-histidine [periplasm] + ATP [cytosol] + H2O [cytosol] => ADP [cytosol] + L-alanyl-L-histidine [cytosol] + H+ [cytosol] + phosphate [cytosol]

57. L-alanyl-L-leucine diffusion extracellular to periplasm
   L-alanyl-L-leucine [extracellular space] <=> L-alanyl-L-leucine [periplasm]

58. L-alanyl-L-leucine transport via ABC system, periplasmatic
   L-alanyl-L-leucine [periplasm] + ATP [cytosol] + H2O [cytosol] => ADP [cytosol] + L-alanyl-L-leucine [cytosol] + H+ [cytosol] + phosphate [cytosol]

59. L-alanyl-L-threonine diffusion extracellular to periplasm
   L-alanyl-L-threonine [extracellular space] <=> L-alanyl-L-threonine [periplasm]

60. L-alanyl-L-threonine transport via ABC system, periplasmatic
   L-alanyl-L-threonine [periplasm] + ATP [cytosol] + H2O [cytosol] => ADP [cytosol] + L-alanyl-L-threonine [cytosol] + H+ [cytosol] + phosphate [cytosol]

61. D-alanine diffusion extracellular to periplasm
   D-alanine [extracellular space] <=> D-alanine [periplasm]

62. D-Alanine Transport via Proton Symport, periplasmatic
   D-alanine [periplasm] + H+ [periplasm] <=> D-alanine [cytosol] + H+ [cytosol]

63. L-alanine diffusion extracellular to periplasm
   L-alanine [extracellular space] <=> L-alanine [periplasm]

64. Transport of Alanine via Pat4, periplasmatic
   L-alanine [periplasm] <=> L-alanine [cytosol]

65. L-alanine transport in via proton symport, periplasmatic
   L-alanine [periplasm] + H+ [periplasm] => L-alanine [cytosol] + H+ [cytosol]

66. Allantoin diffusion extracellular to periplasm
   Allantoin [extracellular space] <=> Allantoin [periplasm]

67. Allatoin transport in via proton symport, periplasmatic
   Allantoin [periplasm] + H+ [periplasm] <=> Allantoin [cytosol] + H+ [cytosol]

68. 7-Amino Nitrozepam diffusion extracellular to periplasm
   7-Amino Nitrozepam [extracellular space] <=> 7-Amino Nitrozepam [periplasm]

69. Arabinotriose diffusion extracellular to periplasm
   Arabinotriose [extracellular space] <=> Arabinotriose [periplasm]

70. L-arabinose diffusion extracellular to periplasm
   L-arabinose [extracellular space] <=> L-arabinose [periplasm]

71. L-arabinose transport via ABC system, periplasmatic, EC 3.6.3.17
   L-arabinose [periplasm] + ATP [cytosol] + H2O [cytosol] => ADP [cytosol] + L-arabinose [cytosol] + H+ [cytosol] + phosphate [cytosol]

72. Arbutin diffusion extracellular to periplasm
   Arbutin [extracellular space] <=> Arbutin [periplasm]

73. arbutin transport via PEP:Pyr PTS, periplasmatic
   Arbutin [periplasm] + Phosphoenolpyruvate [cytosol] => Arbutin 6-phosphate [cytosol] + Pyruvate [cytosol]

74. L-arginine diffusion extracellular to periplasm
   L-arginine [extracellular space] <=> L-arginine [periplasm]

75. Y+Lat2 Utilized Transport, periplasmatic
   L-arginine [periplasm] + Ornithine [cytosol] <=> L-arginine [cytosol] + Ornithine [periplasm]

76. ornithine transport via ABC system, periplasmatic, EC 3.6.3.21
   ATP [cytosol] + H2O [cytosol] + Ornithine [periplasm] => ADP [cytosol] + H+ [cytosol] + Ornithine [cytosol] + phosphate [cytosol]

77. orntithine reversible transport in via proton symport, periplasmatic
   H+ [periplasm] + Ornithine [periplasm] <=> H+ [cytosol] + Ornithine [cytosol]

78. putrescine/ornithine antiporter, periplasmatic
   Ornithine [cytosol] + Putrescine [periplasm] <=> Ornithine [periplasm] + Putrescine [cytosol]

79. Ornithine diffusion extracellular to periplasm
   Ornithine [extracellular space] <=> Ornithine [periplasm]

80. L-aspartate diffusion extracellular to periplasm
   L-aspartate [extracellular space] <=> L-aspartate [periplasm]

81. L-aspartate transport via ABC system, periplasmatic, EC 3.6.3.21
   L-aspartate [periplasm] + ATP [cytosol] + H2O [cytosol] => ADP [cytosol] + L-aspartate [cytosol] + H+ [cytosol] + phosphate [cytosol]

82. Aspartate transport via proton symport (2 H) irreversible, periplasmatic
   L-aspartate [periplasm] + 2 H+ [periplasm] => L-aspartate [cytosol] + 2 H+ [cytosol]

83. L-asparate transport via proton symport (3 H), periplasmatic
   L-aspartate [periplasm] + 3 H+ [periplasm] => L-aspartate [cytosol] + 3 H+ [cytosol]

84. Benzamide transport via proton symport, periplasm
   Benzamide [periplasm] + H+ [periplasm] <=> Benzamide [cytosol] + H+ [cytosol]

85. beta-glucuronidase reaction product export Benzoate, periplasmatic
   benzoate [cytosol] => benzoate [periplasm]

86. benzoate diffusion extracellular to periplasm
   benzoate [extracellular space] <=> benzoate [periplasm]

87. chenodeoxycholate diffusion extracellular to periplasm
   chenodeoxycholate [extracellular space] <=> chenodeoxycholate [periplasm]

88. calcium(2+) diffusion extracellular to periplasm, EC 3.6.3.8
   calcium(2+) [extracellular space] <=> calcium(2+) [periplasm]

89. Calcium transport via proton antiport, irreversible, periplasmatic
   calcium(2+) [periplasm] + H+ [cytosol] => calcium(2+) [cytosol] + H+ [periplasm]

90. Cob(I)alamin diffusion extracellular to periplasm
   Cob(I)alamin [extracellular space] <=> Cob(I)alamin [periplasm]

91. Cob(1)alamin transport via ABC system, periplasmatic, EC 3.6.3.33
   ATP [cytosol] + Cob(I)alamin [periplasm] + H2O [cytosol] => ADP [cytosol] + Cob(I)alamin [cytosol] + H+ [cytosol] + phosphate [cytosol]

92. Cobalamin secretion, periplasmatic
   Cob(I)alamin [cytosol] => Cob(I)alamin [periplasm]

93. Cob(II)alamin diffusion extracellular to periplasm
   Cob(II)alamin [extracellular space] <=> Cob(II)alamin [periplasm]

94. Cob(II)alamin transport via ABC system, periplasmatic
   ATP [cytosol] + Cob(II)alamin [periplasm] + H2O [cytosol] => ADP [cytosol] + Cob(II)alamin [cytosol] + H+ [cytosol] + phosphate [cytosol]

95. Release of B12 by SIMPle Diffusion, periplasmatic
   Adenosylcobalamin [cytosol] => Adenosylcobalamin [periplasm]

96. cadmium transport out via ABC system, periplasmatic
   ATP [cytosol] + Cadmium [cytosol] + H2O [cytosol] => ADP [cytosol] + Cadmium [periplasm] + H+ [cytosol] + phosphate [cytosol]

97. Cadmium diffusion extracellular to periplasm
   Cadmium [extracellular space] <=> Cadmium [periplasm]

98. L-cysteinylglycine diffusion extracellular to periplasm
   L-cysteinylglycine [extracellular space] <=> L-cysteinylglycine [periplasm]

99. L-cysteinylglycine transport via ABC system, periplasmatic
   ATP [cytosol] + L-cysteinylglycine [periplasm] + H2O [cytosol] => ADP [cytosol] + L-cysteinylglycine [cytosol] + H+ [cytosol] + phosphate [cytosol]

100. Chloramphenicol diffusion extracellular to periplasm
   Chloramphenicol [extracellular space] <=> Chloramphenicol [periplasm]

101. Cholate diffusion extracellular to periplasm
   Cholate [extracellular space] <=> Cholate [periplasm]

102. Citrate diffusion extracellular to periplasm
   Citrate [extracellular space] <=> Citrate [periplasm]

103. citrate transport in via proton symport, periplasmatic
   Citrate [periplasm] + H+ [periplasm] => Citrate [cytosol] + H+ [cytosol]

104. Citrate transport via succinate antiport, periplasmatic
   Citrate [periplasm] + Succinate [cytosol] <=> Citrate [cytosol] + Succinate [periplasm]

105. succinate transport via proton symport (2 H), periplasmatic
   2 H+ [periplasm] + Succinate [periplasm] => 2 H+ [cytosol] + Succinate [cytosol]

106. Succinate transport via diffusion, periplasmatic
   Succinate [cytosol] <=> Succinate [periplasm]

107. Succintate transport via proton symport (3 H), periplasmatic
   3 H+ [periplasm] + Succinate [periplasm] => 3 H+ [cytosol] + Succinate [cytosol]

108. Succinate diffusion extracellular to periplasm
   Succinate [extracellular space] <=> Succinate [periplasm]

109. Chloride diffusion extracellular to periplasm
   Chloride [extracellular space] <=> Chloride [periplasm]

110. Major Facilitator(MFS) TCDB:2.A.1.14.6, periplasmatic
   Chloride [periplasm] <=> Chloride [cytosol]

111. carbon dioxide diffusion extracellular to periplasm
   CO2 [extracellular space] <=> CO2 [periplasm]

112. CO2 Transporter via Diffusion, periplasmatic
   CO2 [periplasm] <=> CO2 [cytosol]

113. Co2+ diffusion extracellular to periplasm
   Co2+ [extracellular space] <=> Co2+ [periplasm]

114. cobalt transport in/out via permease (no H+), periplasmatic
   Co2+ [cytosol] <=> Co2+ [periplasm]

115. L-Carnitine diffusion extracellular to periplasm
   L-Carnitine [extracellular space] <=> L-Carnitine [periplasm]

116. Carnitine/butyrobetaine antiporter, periplasmatic
   L-Carnitine [periplasm] + gamma-butyrobetaine [cytosol] <=> L-Carnitine [cytosol] + gamma-butyrobetaine [periplasm]

117. gamma-butyrobetaine diffusion extracellular to periplasm
   gamma-butyrobetaine [extracellular space] <=> gamma-butyrobetaine [periplasm]

118. cytosine diffusion extracellular to periplasm
   cytosine [extracellular space] <=> cytosine [periplasm]

119. cytosine transport in via proton symport, periplasmatic
   cytosine [periplasm] + H+ [periplasm] => cytosine [cytosol] + H+ [cytosol]

120. crotonobetaine diffusion extracellular to periplasm
   crotonobetaine [extracellular space] <=> crotonobetaine [periplasm]

121. Crotonobetaine transport, periplasmatic
   crotonobetaine [cytosol] => crotonobetaine [periplasm]

122. Cu2+ diffusion extracellular to periplasm
   Cu2+ [extracellular space] <=> Cu2+ [periplasm]

123. Copper transport via ABC system, periplasmatic
   ATP [cytosol] + Cu2+ [periplasm] + H2O [cytosol] => ADP [cytosol] + Cu2+ [cytosol] + H+ [cytosol] + phosphate [cytosol]

124. Copper export via ATPase, periplasmatic
   ATP [cytosol] + Cu2+ [cytosol] + H2O [cytosol] => ADP [cytosol] + Cu2+ [periplasm] + H+ [cytosol] + phosphate [cytosol]

125. L-cysteine diffusion extracellular to periplasm
   L-cysteine [extracellular space] <=> L-cysteine [periplasm]

126. L-cysteine reversible transport via proton symport, periplasmatic
   L-cysteine [periplasm] + H+ [periplasm] <=> L-cysteine [cytosol] + H+ [cytosol]

127. Cytidine diffusion extracellular to periplasm
   Cytidine [extracellular space] <=> Cytidine [periplasm]

128. Cytidine Transport in via Proton Symport, Reversible, periplasmatic
   Cytidine [periplasm] + H+ [periplasm] <=> Cytidine [cytosol] + H+ [cytosol]

129. Clonazepam diffusion extracellular to periplasm
   Clonazepam [extracellular space] <=> Clonazepam [periplasm]

130. 2-deoxyadenosine diffusion extracellular to periplasm
   2-deoxyadenosine [extracellular space] <=> 2-deoxyadenosine [periplasm]

131. deoxyadenosine transport in via proton symport reversible, periplasmatic
   2-deoxyadenosine [periplasm] + H+ [periplasm] <=> 2-deoxyadenosine [cytosol] + H+ [cytosol]

132. deoxycholic acid diffusion extracellular to periplasm
   deoxycholic acid [extracellular space] <=> deoxycholic acid [periplasm]

133. Deoxycytidine diffusion extracellular to periplasm
   Deoxycytidine [extracellular space] <=> Deoxycytidine [periplasm]

134. deoxycytidine transport in via proton symport reversible, periplasmatic
   Deoxycytidine [periplasm] + H+ [periplasm] <=> Deoxycytidine [cytosol] + H+ [cytosol]

135. Gemcitabine diffusion extracellular to periplasm
   Gemcitabine [extracellular space] <=> Gemcitabine [periplasm]

136. Cytidine Deaminase (Gemcitabine), periplasmatic
   Gemcitabine + H2O + H+ => 2,2-Difluorodeoxyuridine + Ammonium  (periplasm)

137. 2,2-Difluorodeoxyuridine diffusion extracellular to periplasm
   2,2-Difluorodeoxyuridine [extracellular space] <=> 2,2-Difluorodeoxyuridine [periplasm]

138. glycochenodeoxycholate diffusion extracellular to periplasm
   glycochenodeoxycholate [extracellular space] <=> glycochenodeoxycholate [periplasm]

139. Deoxyguanosine diffusion extracellular to periplasm
   Deoxyguanosine [extracellular space] <=> Deoxyguanosine [periplasm]

140. deoxyguanosine transport in via proton symport, periplasmatic
   Deoxyguanosine [periplasm] + H+ [periplasm] => Deoxyguanosine [cytosol] + H+ [cytosol]

141. Deoxyinosine diffusion extracellular to periplasm
   Deoxyinosine [extracellular space] <=> Deoxyinosine [periplasm]

142. deoxyinosine transport in via proton symport, periplasmatic
   Deoxyinosine [periplasm] + H+ [periplasm] => Deoxyinosine [cytosol] + H+ [cytosol]

143. Dimethyl sulfoxide diffusion extracellular to periplasm
   Dimethyl sulfoxide [extracellular space] <=> Dimethyl sulfoxide [periplasm]

144. Dimethyl sulfide diffusion extracellular to periplasm
   Dimethyl sulfide [extracellular space] <=> Dimethyl sulfide [periplasm]

145. 2-deoxy-D-ribose diffusion extracellular to periplasm
   2-deoxy-D-ribose [extracellular space] <=> 2-deoxy-D-ribose [periplasm]

146. Deoxyribose transport via ABC system, periplasmatic
   ATP [cytosol] + 2-deoxy-D-ribose [periplasm] + H2O [cytosol] => ADP [cytosol] + 2-deoxy-D-ribose [cytosol] + H+ [cytosol] + phosphate [cytosol]

147. Deoxyuridine diffusion extracellular to periplasm
   Deoxyuridine [extracellular space] <=> Deoxyuridine [periplasm]

148. deoxyuridine transport in via proton symport, periplasmatic
   Deoxyuridine [periplasm] + H+ [periplasm] => Deoxyuridine [cytosol] + H+ [cytosol]

149. etha[c] diffusion extracellular to periplasm
   Ethanolamine [extracellular space] <=> Ethanolamine [periplasm]

150. Ethanolamine transport in via proton symport, periplasmatic
   Ethanolamine [periplasm] + H+ [periplasm] => Ethanolamine [cytosol] + H+ [cytosol]

151. ethanol diffusion extracellular to periplasm
   Ethanol [extracellular space] <=> Ethanol [periplasm]

152. ethanol reversible transport via proton symport, periplasmatic
   Ethanol [periplasm] + H+ [periplasm] <=> Ethanol [cytosol] + H+ [cytosol]

153. 5-Fluorocytosine diffusion extracellular to periplasm
   5-Fluorocytosine [extracellular space] <=> 5-Fluorocytosine [periplasm]

154. 5-fluorocytosine transport via Faciliated Diffusion, periplasmatic
   5-Fluorocytosine [periplasm] <=> 5-Fluorocytosine [cytosol]

155. Fe2+ diffusion extracellular to periplasm
   Fe2+ [extracellular space] <=> Fe2+ [periplasm]

156. iron (II) transport via ABC system, periplasmatic
   ATP [cytosol] + Fe2+ [periplasm] + H2O [cytosol] => ADP [cytosol] + Fe2+ [cytosol] + H+ [cytosol] + phosphate [cytosol]

157. Fe3+ diffusion extracellular to periplasm
   Fe3+ [extracellular space] <=> Fe3+ [periplasm]

158. iron (III) transport via ABC system, periplasmatic, EC 3.6.3.30
   ATP [cytosol] + Fe3+ [periplasm] + H2O [cytosol] => ADP [cytosol] + Fe3+ [cytosol] + H+ [cytosol] + phosphate [cytosol]

159. Ferrichrome diffusion extracellular to periplasm
   Ferrichrome [extracellular space] <=> Ferrichrome [periplasm]

160. Ferrichrome transport via ABC module, periplasmatic, EC 3.6.3.34
   ATP [cytosol] + Ferrichrome [periplasm] + H2O [cytosol] => ADP [cytosol] + Ferrichrome [cytosol] + H+ [cytosol] + phosphate [cytosol]

161. Formate diffusion extracellular to periplasm
   Formate [extracellular space] <=> Formate [periplasm]

162. formate transport in via proton symport, periplasmatic
   Formate [periplasm] + H+ [periplasm] <=> Formate [cytosol] + H+ [cytosol]

163. D-Fructose diffusion extracellular to periplasm
   D-Fructose [extracellular space] <=> D-Fructose [periplasm]

164. D-fructose transport via PEP:Pyr PTS, periplasmatic
   D-Fructose [periplasm] + Phosphoenolpyruvate [cytosol] => D-Fructose 1-phosphate [cytosol] + Pyruvate [cytosol]

165. L-Fucose 1-phosphate diffusion extracellular to periplasm
   L-Fucose 1-phosphate [extracellular space] <=> L-Fucose 1-phosphate [periplasm]

166. Fucose 1-phosphate transport via phosphate antiport, periplasmatic
   L-Fucose 1-phosphate [periplasm] + 2 phosphate [cytosol] <=> L-Fucose 1-phosphate [cytosol] + 2 phosphate [periplasm]

167. L-fucose diffusion extracellular to periplasm
   L-fucose [extracellular space] <=> L-fucose [periplasm]

168. L-fucose transport via proton symport (2 per proton), periplasmatic
   2 L-fucose [periplasm] + H+ [periplasm] <=> 2 L-fucose [cytosol] + H+ [cytosol]

169. Fumarate diffusion extracellular to periplasm
   Fumarate [extracellular space] <=> Fumarate [periplasm]

170. Fumarate transport via proton symport (2 H), periplasmatic
   Fumarate [periplasm] + 2 H+ [periplasm] => Fumarate [cytosol] + 2 H+ [cytosol]

171. fumarate reversible transport via symport, periplasmatic
   Fumarate [periplasm] + H+ [periplasm] <=> Fumarate [cytosol] + H+ [cytosol]

172. D-Glucose 6-phosphate diffusion extracellular to periplasm
   D-Glucose 6-phosphate [extracellular space] <=> D-Glucose 6-phosphate [periplasm]

173. Glucose-6-phosphate transport via phosphate antiport, periplasmatic
   D-Glucose 6-phosphate [periplasm] + 2 phosphate [cytosol] => D-Glucose 6-phosphate [cytosol] + 2 phosphate [periplasm]

174. D-Galactarate diffusion extracellular to periplasm
   D-Galactarate [extracellular space] <=> D-Galactarate [periplasm]

175. galactarate transport in via proton symport, periplasmatic
   D-Galactarate [periplasm] + H+ [periplasm] <=> D-Galactarate [cytosol] + H+ [cytosol]

176. galactitol diffusion extracellular to periplasm
   galactitol [extracellular space] <=> galactitol [periplasm]

177. Galactitol transport via PEP:Pyr PTS, periplasmatic
   galactitol [periplasm] + Phosphoenolpyruvate [cytosol] => Galactitol 1-phosphate [cytosol] + Pyruvate [cytosol]

178. galacturonate transport in via proton symport, periplasmatic
   D-Galacturonate [cytosol] + H+ [cytosol] <=> D-Galacturonate [periplasm] + H+ [periplasm]

179. D-Galacturonate diffusion extracellular to periplasm
   D-Galacturonate [extracellular space] <=> D-Galacturonate [periplasm]

180. D-Galactose diffusion extracellular to periplasm
   D-Galactose [extracellular space] <=> D-Galactose [periplasm]

181. D-galactose transport via ABC system, periplasmatic, EC 3.6.3.17
   ATP [cytosol] + D-Galactose [periplasm] + H2O [cytosol] => ADP [cytosol] + D-Galactose [cytosol] + H+ [cytosol] + phosphate [cytosol]

182. D-Galactose Transport via Proton Symport, periplasmatic
   D-Galactose [periplasm] + 2 H+ [periplasm] <=> D-Galactose [cytosol] + 2 H+ [cytosol]

183. D-Glucosamine diffusion extracellular to periplasm
   D-Glucosamine [extracellular space] <=> D-Glucosamine [periplasm]

184. D-glucosamine transport via PEP:Pyr PTS, periplasmatic
   D-Glucosamine [periplasm] + Phosphoenolpyruvate [cytosol] => D-Glucosamine 6-phosphate [cytosol] + Pyruvate [cytosol]

185. glucosamine transport (proton symport), periplasmatic
   D-Glucosamine [periplasm] + H+ [periplasm] <=> D-Glucosamine [cytosol] + H+ [cytosol]

186. gamma-butyrobetaine transport, periplasmatic
   gamma-butyrobetaine [cytosol] => gamma-butyrobetaine [periplasm]

187. glycolaldehyde diffusion extracellular to periplasm
   glycolaldehyde [extracellular space] <=> glycolaldehyde [periplasm]

188. Glycoaldehydye reversible transport, periplasmatic
   glycolaldehyde [periplasm] <=> glycolaldehyde [cytosol]

189. Glycocholate diffusion extracellular to periplasm
   glycocholate [extracellular space] <=> glycocholate [periplasm]

190. D-gluconate diffusion extracellular to periplasm
   D-gluconate [extracellular space] <=> D-gluconate [periplasm]

191. D-gluconate transport via proton symport, reversible, periplasmatic
   D-gluconate [periplasm] + H+ [periplasm] <=> D-gluconate [cytosol] + H+ [cytosol]

192. D-glucarate(2-) diffusion extracellular to periplasm
   D-glucarate(2-) [extracellular space] <=> D-glucarate(2-) [periplasm]

193. glucarate transport in via proton symport, periplasmatic
   D-glucarate(2-) [periplasm] + H+ [periplasm] <=> D-glucarate(2-) [cytosol] + H+ [cytosol]

194. D-glucuronate diffusion extracellular to periplasm
   D-glucuronate [extracellular space] <=> D-glucuronate [periplasm]

195. glucuronate transport in via proton symport, periplasmatic
   D-glucuronate [periplasm] + H+ [periplasm] <=> D-glucuronate [cytosol] + H+ [cytosol]

196. D-glucose diffusion extracellular to periplasm
   D-glucose [extracellular space] <=> D-glucose [periplasm]

197. D-glucose transport via ABC system, periplasmatic, EC 3.6.3.17
   ATP [cytosol] + D-glucose [periplasm] + H2O [cytosol] => ADP [cytosol] + D-glucose [cytosol] + H+ [cytosol] + phosphate [cytosol]

198. D-glucose transport via PEP:Pyr PTS, periplasmatic
   D-glucose [periplasm] + Phosphoenolpyruvate [cytosol] => D-Glucose 6-phosphate [cytosol] + Pyruvate [cytosol]

199. D-glucose transport in via proton symport, periplasmatic
   D-glucose [periplasm] + H+ [periplasm] => D-glucose [cytosol] + H+ [cytosol]

200. L-glutamine diffusion extracellular to periplasm
   L-glutamine [extracellular space] <=> L-glutamine [periplasm]

201. L-glutamine transport via ABC system, periplasmatic, EC 3.6.3.21
   ATP [cytosol] + L-glutamine [periplasm] + H2O [cytosol] => ADP [cytosol] + L-glutamine [cytosol] + H+ [cytosol] + phosphate [cytosol]

202. L-glutamate diffusion extracellular to periplasm
   L-glutamate [extracellular space] <=> L-glutamate [periplasm]

203. L-glutamate transport via ABC system, periplasmatic, EC 3.6.3.21
   ATP [cytosol] + L-glutamate [periplasm] + H2O [cytosol] => ADP [cytosol] + L-glutamate [cytosol] + H+ [cytosol] + phosphate [cytosol]

204. L-glutamate transport via proton symport, reversible, periplasmatic
   L-glutamate [periplasm] + H+ [periplasm] <=> L-glutamate [cytosol] + H+ [cytosol]

205. Major Facilitator (Mfs) Tcdb:2.A.18.6.3, periplasmatic
   L-glutamate [periplasm] + Sodium [periplasm] => L-glutamate [cytosol] + Sodium [cytosol]

206. Glycyl-L-asparagine diffusion extracellular to periplasm
   Glycyl-L-asparagine [extracellular space] <=> Glycyl-L-asparagine [periplasm]

207. Glycyl-L-asparagine transport via ABC system, periplasmatic
   ATP [cytosol] + Glycyl-L-asparagine [periplasm] + H2O [cytosol] => ADP [cytosol] + Glycyl-L-asparagine [cytosol] + H+ [cytosol] + phosphate [cytosol]

208. Glycyl-L-aspartate diffusion extracellular to periplasm
   Glycyl-L-aspartate [extracellular space] <=> Glycyl-L-aspartate [periplasm]

209. Glycyl-L-aspartate transport via ABC system, periplasmatic
   ATP [cytosol] + Glycyl-L-aspartate [periplasm] + H2O [cytosol] => ADP [cytosol] + Glycyl-L-aspartate [cytosol] + H+ [cytosol] + phosphate [cytosol]

210. glycine betaine diffusion extracellular to periplasm
   glycine betaine [extracellular space] <=> glycine betaine [periplasm]

211. Glycine betaine transport via ABC system, periplasmatic
   ATP [cytosol] + glycine betaine [periplasm] + H2O [cytosol] => ADP [cytosol] + glycine betaine [cytosol] + H+ [cytosol] + phosphate [cytosol]

212. Glycerol 3-phosphate diffusion extracellular to periplasm
   Glycerol 3-phosphate [extracellular space] <=> Glycerol 3-phosphate [periplasm]

213. sn-Glycerol 3-phosphate transport via ABC system, periplasmatic, EC 3.6.3.20
   ATP [cytosol] + Glycerol 3-phosphate [periplasm] + H2O [cytosol] => ADP [cytosol] + Glycerol 3-phosphate [cytosol] + H+ [cytosol] + phosphate [cytosol]

214. glycerol-3-phosphate transport in via proton symport irreversible, periplasmatic
   Glycerol 3-phosphate [periplasm] + H+ [periplasm] => Glycerol 3-phosphate [cytosol] + H+ [cytosol]

Subsystem: Transport, periplasmatic